One subsystem of KBase model GCF_001314945.1, a genome-scale metabolic model of Apilactobacillus kunkeei: 11 reactions and 11 genes.
The model file names no subsystems; reactions are grouped by the subsystem or pathway that their identifiers have in BiGG, VMH, KEGG or MetaCyc, so a group may be only a fragment of its pathway.

reaction | equation | compartment | EC | gene rule | PMID
ATP:L-aspartate 4-phosphotransferase | ATP + L-Aspartate <=> ADP + 4-Phospho-L-aspartate | cytosol | 2.7.2.4 | APS55_RS04335 | -
L-Aspartate-4-semialdehyde:NADP+ oxidoreductase (phosphorylating) | NADPH + H+ + 4-Phospho-L-aspartate => NADP + Phosphate + L-Aspartate4-semialdehyde | cytosol | 1.2.1.11 | APS55_RS04370 | -
L-Homoserine:NAD+ oxidoreductase | NAD + L-Homoserine <=> NADH + H+ + L-Aspartate4-semialdehyde | cytosol | 1.1.1.3 | APS55_RS03345 and APS55_RS02890 | -
L-Homoserine:NADP+ oxidoreductase | NADP + L-Homoserine <=> NADPH + H+ + L-Aspartate4-semialdehyde | cytosol | 1.1.1.3 | APS55_RS03345 and APS55_RS02890 | -
5,10-Methylenetetrahydrofolate:glycine hydroxymethyltransferase | H2O + Glycine + 5-10-Methylenetetrahydrofolate <=> L-Serine + Tetrahydrofolate | cytosol | 2.1.2.1 | APS55_RS01970 and APS55_RS00105 | -
D-Glycerate:NADP+ 2-oxidoreductase | NADP + Glycerate <=> NADPH + H+ + Hydroxypyruvate | cytosol | 1.1.1.79, 1.1.1.81 | APS55_RS04220 | -
D-Glycerate:NAD+ 2-oxidoreductase | NAD + Glycerate <=> NADH + H+ + Hydroxypyruvate | cytosol | 1.1.1.26, 1.1.1.29, 1.1.1.81 | APS55_RS04220 | -
ATP:L-homoserine O-phosphotransferase | ATP + L-Homoserine <=> ADP + H+ + O-Phospho-L-homoserine | cytosol | 2.7.1.39 | APS55_RS03335 and APS55_RS01100 | -
O-phospho-L-homoserine phosphate-lyase (adding water;L-threonine-forming) | H2O + O-Phospho-L-homoserine => Phosphate + L-Threonine | cytosol | 4.2.3.1, 4.2.99.2 | APS55_RS03340 | -
L-threonine ammonia-lyase (2-oxobutanoate-forming) | L-Threonine => NH3 + 2-Oxobutyrate | cytosol | 4.3.1.19 | - | -
L-cystathionine cysteine-lyase (deaminating; 2-oxobutanoate-forming) | H2O + Cystathionine => NH3 + L-Cysteine + 2-Oxobutyrate | cytosol | 4.4.1.1 | APS55_RS02885 | -

Subsystem: Glycine, serine and threonine metabolism